Pentose and glucuronate interconversions in Methyloversatilis universalis Fam50001
Subsystem of AGORA2 Methyloversatilis universalis Fam50001, a genome-scale metabolic model of Methyloversatilis universalis Fam50001, version 2.01. It holds 7 reactions and 10 genes.
Reactions are grouped by the subsystem they have in other AGORA2 strains.

1. arabinose-5-phosphate isomerase, EC 5.3.1.13
   D-ribulose 5-phosphate(2-) ⇌ D-Arabinose 5-phosphate  (cytoplasm)
   Genes: g.216519.CDS.2820

2. D ribose aldose ketose isomerase
   D-ribose ⇌ D-ribulose  (cytoplasm)
   Genes: g.216519.CDS.36

3. ATP:D-ribulose-5-phosphate 1-phosphotransferase, irreversible
   ATP + D-ribulose 5-phosphate(2-) → ADP + proton + D-Ribulose 1,5-bisphosphate  (cytoplasm)
   Genes: g.216519.CDS.2540 or g.216519.CDS.3512

4. L-ribulose-5-phosphate 3-epimerase
   L-Ribulose 5-phosphate ⇌ L-Xylulose 5-phosphate  (cytoplasm)
   Genes: g.216519.CDS.1855

5. Rhamnulose-1-phosphate aldolase (xylulose-1-phosphate), EC 4.1.2.19
   L-Xylulose 1-phosphate → Dihydroxyacetone phosphate + glycolaldehyde  (cytoplasm)
   Genes: g.216519.CDS.1953

6. UDPglucoseNAD+ oxidoreductase, EC 1.1.1.22
   Water + 2 Nicotinamide adenine dinucleotide + UDPglucose ⇌ 3 proton + 2 Nicotinamide adenine dinucleotide - reduced + UDP-D-glucuronate  (cytoplasm)
   Genes: g.216519.CDS.918 or g.216519.CDS.2317 or g.216519.CDS.280

7. xylose isomerase, EC 5.3.1.5
   aldehydo-D-xylose ⇌ D-xylulose  (cytoplasm)
   Genes: g.216519.CDS.156

Genes: g.216519.CDS.2820, g.216519.CDS.36, g.216519.CDS.2540, g.216519.CDS.3512, g.216519.CDS.1855, g.216519.CDS.1953, g.216519.CDS.918, g.216519.CDS.2317, g.216519.CDS.280, g.216519.CDS.156